Cardiolipin Biosynthesis CL(i-16:0/a-17:0/i-17:0/a-25:0) (SMP0422855, PW436242)

Organism: Mus musculus
Category: Metabolite Pathway / Metabolic
Propagated by homology from PW375089

Description:
Cardiolipin (CL) is an important component of the inner mitochondrial membrane where it constitutes about 20% of the total lipid composition. It is essential for the optimal function of numerous enzymes that are involved in mitochondrial energy metabolism (Wikipedia). Cardiolipin biosynthesis occurs mainly in the mitochondria, but there also exists an alternative synthesis route for CDP-diacylglycerol that takes place in the endoplasmic reticulum. This second route may supplement this pathway. All membrane-localized enzymes are coloured dark green in the image. First, dihydroxyacetone phosphate (or glycerone phosphate) from glycolysis is used by the cytosolic enzyme glycerol-3-phosphate dehydrogenase [NAD(+)] to synthesize sn-glycerol 3-phosphate. Second, the mitochondrial outer membrane enzyme glycerol-3-phosphate acyltransferase esterifies an acyl-group to the sn-1 position of sn-glycerol 3-phosphate to form 1-acyl-sn-glycerol 3-phosphate (lysophosphatidic acid or LPA). Third, the enzyme 1-acyl-sn-glycerol-3-phosphate acyltransferase converts LPA into phosphatidic acid (PA or 1,2-diacyl-sn-glycerol 3-phosphate) by esterifying an acyl-group to the sn-2 position of the glycerol backbone. PA is then transferred to the inner mitochondrial membrane to continue cardiolipin synthesis. Fourth, magnesium-dependent phosphatidate cytidylyltransferase catalyzes the conversion of PA into CDP-diacylglycerol. Fifth, CDP-diacylglycerol--glycerol-3-phosphate 3-phosphatidyltransferase synthesizes phosphatidylglycerophosphate (PGP). Sixth, phosphatidylglycerophosphatase and protein-tyrosine phosphatase dephosphorylates PGP to form phosphatidylglycerol (PG). Last, cardiolipin synthase catalyzes the synthesis of cardiolipin by transferring a phosphatidyl group from a second CDP-diacylglycerol to PG. It requires a divalent metal cation cofactor.

Reactions among these elements:
1. Dihydroxyacetone phosphate + NADH => Glycerol 3-phosphate + NAD; catalysed by Glycerol-3-phosphate dehydrogenase [NAD(+)], cytoplasmic (Gpd1)

Proteins:
Glycerol-3-phosphate dehydrogenase [NAD(+)], cytoplasmic (Gpd1, P13707); Glycerol-3-phosphate dehydrogenase [NAD(+)], cytoplasmic (Gpd1, Q5DTS5); 1-Acyl-sn-glycerol-3-phosphate acyltransferase epsilon (Agpat5, Q9D1E8); 1-acyl-sn-glycerol-3-phosphate acyltransferase epsilon (Agpat5, Q8CGN6); Phosphatidate cytidylyltransferase 2 (Cds2, Q99L43); Phosphatidate cytidylyltransferase 2 (Cds2, Q6NSU1); CDP-diacylglycerol--glycerol-3-phosphate 3-phosphatidyltransferase, mitochondrial (Pgs1, Q8BHF7); CDP-diacylglycerol--glycerol-3-phosphate 3-phosphatidyltransferase, mitochondrial (Pgs1, Q8R4R7); Phosphatidylglycerophosphatase and protein-tyrosine phosphatase 1 (Ptpmt1, Q66GT5); Phosphatidylglycerophosphatase and protein-tyrosine phosphatase 1 (Ptpmt1, Q9D622); Glycerol-3-phosphate acyltransferase; Cardiolipin synthase

Genes in the diagram:
Gpam, Crls1

Metabolites:
Anteisoheptadecanoyl-CoA; CDP-DG(i-16:0/a-17:0); CDP-DG(i-17:0/a-25:0); Coenzyme A; Cytidine monophosphate; Cytidine triphosphate; Dihydroxyacetone phosphate; Glycerol 3-phosphate; Hydrogen Ion; Isohexadecanoyl-CoA; NAD; NADH; PG(16:0/16:0); Phosphate; Pyrophosphate; Water

References:
PMID 3027100, PMID 3755721, PMID 3015943, PMID 1721057, PMID 16682971, PMID 16141072